# Cardiolipin Biosynthesis CL(11:0/i-18:0/19:0/i-19:0) (SMP0262985)

Organism: Mus musculus
Category: Metabolite Pathway / Metabolic

## Summary
Cardiolipin (CL) is an important component of the inner mitochondrial membrane where it constitutes about 20% of the total lipid composition. It is essential for the optimal function of numerous enzymes that are involved in mitochondrial energy metabolism (Wikipedia). Cardiolipin biosynthesis occurs mainly in the mitochondria, but there also exists an alternative synthesis route for CDP-diacylglycerol that takes place in the endoplasmic reticulum. This second route may supplement this pathway. All membrane-localized enzymes are coloured dark green in the image. First, dihydroxyacetone phosphate (or glycerone phosphate) from glycolysis is used by the cytosolic enzyme glycerol-3-phosphate dehydrogenase [NAD(+)] to synthesize sn-glycerol 3-phosphate. Second, the mitochondrial outer membrane enzyme glycerol-3-phosphate acyltransferase esterifies an acyl-group to the sn-1 position of sn-glycerol 3-phosphate to form 1-acyl-sn-glycerol 3-phosphate (lysophosphatidic acid or LPA). Third, the enzyme 1-acyl-sn-glycerol-3-phosphate acyltransferase converts LPA into phosphatidic acid (PA or 1,2-diacyl-sn-glycerol 3-phosphate) by esterifying an acyl-group to the sn-2 position of the glycerol backbone. PA is then transferred to the inner mitochondrial membrane to continue cardiolipin synthesis. Fourth, magnesium-dependent phosphatidate cytidylyltransferase catalyzes the conversion of PA into CDP-diacylglycerol. Fifth, CDP-diacylglycerol--glycerol-3-phosphate 3-phosphatidyltransferase synthesizes phosphatidylglycerophosphate (PGP). Sixth, phosphatidylglycerophosphatase and protein-tyrosine phosphatase dephosphorylates PGP to form phosphatidylglycerol (PG). Last, cardiolipin synthase catalyzes the synthesis of cardiolipin by transferring a phosphatidyl group from a second CDP-diacylglycerol to PG. It requires a divalent metal cation cofactor.

## References
PMID 3027100, PMID 3755721, PMID 3015943, PMID 1721057, PMID 16682971, PMID 16141072